Tryptophan metabolism in an organism or community that the file does not name
Subsystem of universe_gramneg (cdanielmachado/carveme), a genome-scale metabolic model of an organism or community that the file does not name. It holds 5 reactions.
The model file names no subsystems; reactions are grouped by the subsystem or pathway that their identifiers have in BiGG, VMH, KEGG or MetaCyc, so a group may be only a fragment of its pathway.

1. L-Tryptophan decarboxy-lyase, EC 4.1.1.28
   H+ + L-Tryptophan => CO2 + Tryptamine cytosol  (cytosol)

2. Tryptamine:oxygen oxidoreductase(deaminating)(flavin-containing), EC 1.4.3.21, 1.4.3.22, 1.4.3.4, 1.4.3.5, 1.4.3.6, 1.5.3.17
   H2O + O2 + Tryptamine cytosol => Hydrogen peroxide + Indole 3 acetaldehyde + Ammonium  (cytosol)

3. Aldehyde dehydrogenase (indole-3-acetaldehyde, NAD), EC 1.2.1.3
   H2O + Indole 3 acetaldehyde + NAD+ => 2 H+ + Indole 3 acetate + NADH  (cytosol)

4. ODH2E
   2 Oxoadipate + CoA + NAD+ => CO2 + Glutaryl-CoA mitochondria + NADH  (cytosol)

5. Tryptophan transaminase, EC 2.6.1.27
   2-Oxoglutarate + L-Tryptophan <=> L-Glutamate + Indolepyruvate  (cytosol)